MQL6-NADH-OXIDO in Stanieria cyanosphaera
Subsystem of Stanieria-Cyanosphaera (paromita98/RECONSTRUCTION-OF-GENOME-SCALE-METABOLIC-MODEL), a genome-scale metabolic model of Stanieria cyanosphaera. It holds 10 reactions.

reaction | equation | compartment | EC | gene rule | PMID
rxn05747_c0: quinone reductase | H+ + NADH + Menaquinone 7 => NAD + mql7 | cytosol | 1.6.5.2 | - | -
rxn07251_c0: NADH:quinone oxidoreductase | H+ + NADH + Chinone => NAD + Quinol | cytosol | 1.6.5.2 | - | -
rxn08976_c0: quinone reductase | H+ + NADH + 2-Demethylmenaquinone 8 => NAD + 2-Demethylmenaquinol 8 | cytosol | 1.6.5.2 | - | -
rxn08977_c0: quinone reductase | H+ + NADPH + Ubiquinone-8 => NADP + Ubiquinol-8 | cytosol | 1.6.5.2 | - | -
rxn08979_c0: quinone reductase | H+ + NADPH + 2-Demethylmenaquinone 8 => NADP + 2-Demethylmenaquinol 8 | cytosol | 1.6.5.2 | - | -
rxn10995_c0: quinone reductase | H+ + NADPH + Menaquinone6 => NADP + Menaquinol6 | cytosol | 1.6.5.2 | - | -
rxn36796_c0: quinone reductase | H+ + NADPH + 2-demethylmenaquinone-6 => NADP + 2-[(2E,6E,10E,14E,18E)-3,7,11,15,19,23-hexamethyltetracosa-2,6,10,14,18,22-hexaen-1-yl]naphthalene-1,4-diol | cytosol | 1.6.5.2 | - | -
rxn36797_c0: quinone reductase | H+ + NADH + 2-demethylmenaquinone-6 => NAD + 2-[(2E,6E,10E,14E,18E)-3,7,11,15,19,23-hexamethyltetracosa-2,6,10,14,18,22-hexaen-1-yl]naphthalene-1,4-diol | cytosol | 1.6.5.2 | - | -
rxn36810_c0: quinone reductase | H+ + NADH + Menaquinone6 => NAD + Menaquinol6 | cytosol | 1.6.5.2 | - | -
rxn36919_c0: quinone reductase | H+ + NADH + Ubiquinone-8 => NAD + Ubiquinol-8 | cytosol | 1.6.5.2 | - | -